FOLATE-SYN-GS1 in an organism or community that the file does not name
Subsystem of bin.57 (ParkinsonLab/Chicken_microbiome), a genome-scale metabolic model of an organism or community that the file does not name. It holds 5 reactions and 1 gene.

reaction | equation | compartment | EC | gene rule | PMID
rxn00743_c0: Glycerone phosphate phosphohydrolase (alkaline optimum) | H2O + Glycerone-phosphate → Phosphate + Glycerone | cytosol | 3.1.3.2 | k141_884776_9841_11217 | -
rxn01539_c0: thiamin monophosphate phosphohydrolase | H2O + Thiamine phosphate → Phosphate + Thiamin | cytosol | 3.1.3.2 | k141_884776_9841_11217 | -
rxn02166_c0: 4-Nitrophenyl phosphate phosphohydrolase | H2O + 4-Nitrophenyl phosphate → Phosphate + PNP | cytosol | 3.1.3.2 | k141_884776_9841_11217 | -
rxn03167_c0: 2-Amino-4-hydroxy-6-(erythro-1,2,3-trihydroxypropyl) dihydropteridine triphosphate phosphohydrolase (alkaline optimum) | 3 H2O + 7,8-Dihydroneopterin 3'-triphosphate → 3 Phosphate + 2 H+ + Dihydroneopterin | cytosol | 3.1.3.2, 3.1.3.1 | k141_884776_9841_11217 | -
rxn25123_c0: alkaline phosphatase | H2O + ethylphosphate → Phosphate + Ethanol | cytosol | 3.1.3.2, 3.1.3.1 | k141_884776_9841_11217 | -